One subsystem of Lactobacillus plantarum WJL (Tjmoutinho/Lactobacillus), a genome-scale metabolic model of Lactiplantibacillus plantarum WJL: 3 reactions and 2 genes.
The model file names no subsystems; reactions are grouped by the subsystem or pathway that their identifiers have in BiGG, VMH, KEGG or MetaCyc, so a group may be only a fragment of its pathway.

reaction | equation | compartment | EC | gene rule | PMID
(R,R)-Butane-2,3-diol:NAD+ oxidoreductase | NAD + BDOH ⇌ NADH + H+ + ACTN | cytosol | 1.1.1.4 | 1350466_._3_._peg_._3118 | -
(R)-Acetoin racemase | ACTN ⇌ (S)-Acetoin | cytosol | 5.1.2.4 | 1350466_._3_._peg_._613 | -
Acetoin:NAD+ oxidoreductase | NAD + ACTN ⇌ NADH + H+ + DTYL | cytosol | 1.1.1.-, 1.1.1.304, 1.1.1.5 | 1350466_._3_._peg_._3118 | -

Genes: 1350466_._3_._peg_._3118, 1350466_._3_._peg_._613

Subsystem: Butanoate metabolism